One subsystem of GCF_001423985 (apachecolab/GEM-Generation-Pipeline), a genome-scale metabolic model of an organism or community that the file does not name: 90 reactions and 11 genes.
The model file names no subsystems; reactions are grouped by the subsystem or pathway that their identifiers have in BiGG, VMH, KEGG or MetaCyc, so a group may be only a fragment of its pathway.

1. 2-acyl-glycerophospho-glycerol acyltransferase (n-C14:0)
   2-Acyl-sn-glycero-3-phosphoglycerol (n-C14:0) + ATP + Tetradecanoate (n-C14:0) -> AMP + Phosphatidylglycerol (ditetradecanoyl, n-C14:0) + Diphosphate  (cytosol)

2. 2-acyl-glycerophospho-glycerol acyltransferase (n-C18:0)
   2-Acyl-sn-glycero-3-phosphoglycerol (n-C18:0) + ATP + Octadecanoate (n-C18:0) -> AMP + Phosphatidylglycerol (dioctadecanoyl, n-C18:0) + Diphosphate  (cytosol)

3. 2-acyl-glycerophospho-glycerol acyltransferase (n-C18:1)
   2-Acyl-sn-glycero-3-phosphoglycerol (n-C18:1) + ATP + Octadecenoate (n-C18:1) -> AMP + Phosphatidylglycerol (dioctadec-11-enoyl, n-C18:1) + Diphosphate  (cytosol)

4. Acyl-(acyl carrier protein):phosphate acyltransferase (C12:0)
   Dodecanoyl-ACP (n-C12:0ACP) + H+ + Phosphate -> Acyl carrier protein + Dodecanoly-phosphate (n-C12:0)  (cytosol)
   Genes: WP_007137004.1

5. Acyl-phosphate:glycerol-3-phosphate acyltransferase (C12:0)
   Dodecanoly-phosphate (n-C12:0) + Glycerol 3-phosphate -> 1-dodecanoyl-sn-glycerol 3-phosphate + H+ + Phosphate  (cytosol)

6. 1-tetradecanoyl-sn-glycerol 3-phosphate O-acyltransferase (n-C12:0), EC 2.3.1.51
   1-dodecanoyl-sn-glycerol 3-phosphate + Dodecanoyl-ACP (n-C12:0ACP) -> Acyl carrier protein + 1,2-didodecanoyl-sn-glycerol 3-phosphate  (cytosol)
   Genes: WP_056067232.1 or WP_056067242.1

7. CDP-diacylglycerol synthetase (n-C12:0), EC 2.7.7.41
   CTP + H+ + 1,2-didodecanoyl-sn-glycerol 3-phosphate -> CDP-1,2-didodecanoylglycerol + Diphosphate  (cytosol)
   Genes: WP_056070366.1 or WP_056073903.1

8. Phosphatidylglycerol synthase (n-C12:0), EC 2.7.8.5
   CDP-1,2-didodecanoylglycerol + Glycerol 3-phosphate -> CMP + H+ + Phosphatidylglycerophosphate (didodecanoyl, n-C12:0)  (cytosol)

9. Phosphatidylserine syntase (n-C12:0), EC 2.7.8.8
   CDP-1,2-didodecanoylglycerol + L-Serine -> CMP + H+ + Phosphatidylserine (didodecanoyl, n-C12:0)  (cytosol)
   Genes: WP_056068631.1

10. Phosphatidylserine decarboxylase (n-C12:0), EC 4.1.1.65
   H+ + Phosphatidylserine (didodecanoyl, n-C12:0) -> CO2 + Phosphatidylethanolamine (didodecanoyl, n-C12:0)  (cytosol)
   Genes: WP_056073904.1

11. Acyl-(acyl carrier protein):phosphate acyltransferase (C14:1)
   H+ + Phosphate + Cis-tetradec-7-enoyl-[acyl-carrier protein] (n-C14:1) -> Acyl carrier protein + Tetradecanoyl-phosphate (n-C14:1)  (cytosol)
   Genes: WP_007137004.1

12. Acyl-phosphate:glycerol-3-phosphate acyltransferase (C14:1)
   Glycerol 3-phosphate + Tetradecanoyl-phosphate (n-C14:1) -> 1-tetradec-7-enoyl-sn-glycerol 3-phosphate + H+ + Phosphate  (cytosol)

13. 1-tetradec-7-enoyl-sn-glycerol 3-phosphate O-acyltransferase (n-C14:1), EC 2.3.1.51
   1-tetradec-7-enoyl-sn-glycerol 3-phosphate + Cis-tetradec-7-enoyl-[acyl-carrier protein] (n-C14:1) -> Acyl carrier protein + 1,2-ditetradec-7-enoyl-sn-glycerol 3-phosphate  (cytosol)
   Genes: WP_056067232.1

14. CDP-diacylglycerol synthetase (n-C14:1), EC 2.7.7.41
   CTP + H+ + 1,2-ditetradec-7-enoyl-sn-glycerol 3-phosphate -> CDP-1,2-ditetradec-7-enoylglycerol + Diphosphate  (cytosol)
   Genes: WP_056073903.1

15. Phosphatidylglycerol synthase (n-C14:1)
   CDP-1,2-ditetradec-7-enoylglycerol + Glycerol 3-phosphate -> CMP + H+ + Phosphatidylglycerophosphate (ditetradec-7-enoyl, n-C14:1)  (cytosol)

16. Phosphatidylserine syntase (n-C14:1)
   CDP-1,2-ditetradec-7-enoylglycerol + L-Serine -> CMP + H+ + Phosphatidylserine (ditetradec-7-enoyl, n-C14:1)  (cytosol)
   Genes: WP_056068631.1

17. Phosphatidylserine decarboxylase (n-C14:1)
   H+ + Phosphatidylserine (ditetradec-7-enoyl, n-C14:1) -> CO2 + Phosphatidylethanolamine (ditetradec-7-enoyl, n-C14:1)  (cytosol)
   Genes: WP_056073904.1

18. Acyl-(acyl carrier protein):phosphate acyltransferase (C16:1)
   H+ + Cis-hexadec-9-enoyl-[acyl-carrier protein] (n-C16:1) + Phosphate -> Acyl carrier protein + Hexadecanoyl-phosphate (n-C16:1)  (cytosol)
   Genes: WP_007137004.1

19. Acylphosphatase (C16:1)
   H2O + Hexadecanoyl-phosphate (n-C16:1) -> 2 H+ + Hexadecenoate (n-C16:1) + Phosphate  (cytosol)

20. 2-acyl-glycerophospho-glycerol acyltransferase (n-C16:1)
   2-Acyl-sn-glycero-3-phosphoglycerol (n-C16:1) + ATP + Hexadecenoate (n-C16:1) -> AMP + Phosphatidylglycerol (dihexadec-9-enoyl, n-C16:1) + Diphosphate  (cytosol)

21. Diacylglycerol kinase (n-C12:0)
   1,2-Diacyl-sn-glycerol (didodecanoyl, n-C12:0) + ATP -> ADP + H+ + 1,2-didodecanoyl-sn-glycerol 3-phosphate  (cytosol)

22. Diacylglycerol kinase (n-C14:0)
   1,2-Diacyl-sn-glycerol (ditetradecanoyl, n-C14:0) + ATP -> ADP + H+ + 1,2-ditetradecanoyl-sn-glycerol 3-phosphate  (cytosol)

23. CDP-diacylglycerol synthetase (n-C14:0), EC 2.7.7.41
   CTP + H+ + 1,2-ditetradecanoyl-sn-glycerol 3-phosphate -> CDP-1,2-ditetradecanoylglycerol + Diphosphate  (cytosol)
   Genes: WP_056070366.1 or WP_056073903.1

24. Phosphatidylglycerol synthase (n-C14:0)
   CDP-1,2-ditetradecanoylglycerol + Glycerol 3-phosphate -> CMP + H+ + Phosphatidylglycerophosphate (ditetradecanoyl, n-C14:0)  (cytosol)

25. Diacylglycerol kinase (n-C14:1)
   1,2-Diacyl-sn-glycerol (ditetradec-7-enoyl, n-C14:1) + ATP -> ADP + H+ + 1,2-ditetradec-7-enoyl-sn-glycerol 3-phosphate  (cytosol)

26. Glycerol 3 phosphate dehydrogenase  NAD, EC 1.1.1.8, 1.1.1.94
   Dihydroxyacetone phosphate + H+ + NADH <-> Glycerol 3-phosphate + NAD+  (cytosol)
   Genes: WP_056066858.1

27. Glycerol-3-phosphate acyltransferase (C12:0), EC 2.3.1.15
   Dodecanoyl-ACP (n-C12:0ACP) + Glycerol 3-phosphate -> 1-dodecanoyl-sn-glycerol 3-phosphate + Acyl carrier protein  (cytosol)
   Genes: WP_007137004.1

28. Glycerol-3-phosphate acyltransferase (C14:1), EC 2.3.1.15
   Glycerol 3-phosphate + Cis-tetradec-7-enoyl-[acyl-carrier protein] (n-C14:1) -> 1-tetradec-7-enoyl-sn-glycerol 3-phosphate + Acyl carrier protein  (cytosol)
   Genes: WP_007137004.1

29. Glycerol-3-phosphate acyltransferase (C16:1), EC 2.3.1.15
   Glycerol 3-phosphate + Cis-hexadec-9-enoyl-[acyl-carrier protein] (n-C16:1) -> 1-hexadec-9-enoyl-sn-glycerol 3-phosphate + Acyl carrier protein  (cytosol)
   Genes: WP_007137004.1

30. 1-hexadec-7-enoyl-sn-glycerol 3-phosphate O-acyltransferase (n-C16:1), EC 2.3.1.51
   1-hexadec-9-enoyl-sn-glycerol 3-phosphate + Cis-hexadec-9-enoyl-[acyl-carrier protein] (n-C16:1) -> Acyl carrier protein + 1,2-dihexadec-9-enoyl-sn-glycerol 3-phosphate  (cytosol)
   Genes: WP_056067232.1 or WP_056067242.1

31. CDP-diacylglycerol synthetase (n-C16:1), EC 2.7.7.41
   CTP + H+ + 1,2-dihexadec-9-enoyl-sn-glycerol 3-phosphate -> CDP-1,2-dihexadec-9-enoylglycerol + Diphosphate  (cytosol)
   Genes: WP_056070366.1 or WP_056073903.1

32. Phosphatidylglycerol synthase (n-C16:1), EC 2.7.8.5
   CDP-1,2-dihexadec-9-enoylglycerol + Glycerol 3-phosphate -> CMP + H+ + Phosphatidylglycerophosphate (dihexadec-9-enoyl, n-C16:1)  (cytosol)

33. Phosphatidylserine syntase (n-C16:1), EC 2.7.8.8
   CDP-1,2-dihexadec-9-enoylglycerol + L-Serine -> CMP + H+ + Phosphatidylserine (dihexadec-9-enoyl, n-C16:1)  (cytosol)
   Genes: WP_056068631.1

34. Phosphatidylserine decarboxylase (n-C16:1), EC 4.1.1.65
   H+ + Phosphatidylserine (dihexadec-9-enoyl, n-C16:1) -> CO2 + Phosphatidylethanolamine (dihexadec-9enoyl, n-C16:1)  (cytosol)
   Genes: WP_056073904.1

35. Phosphatidate phosphatase (n-C16:1)
   H2O + 1,2-dihexadec-9-enoyl-sn-glycerol 3-phosphate -> 1,2-Diacyl-sn-glycerol (dihexadec-9-enoyl, n-C16:1) + Phosphate  (cytosol)
   Genes: WP_056073168.1

36. Diacylglycerol kinase (n-C16:1)
   1,2-Diacyl-sn-glycerol (dihexadec-9-enoyl, n-C16:1) + ATP -> ADP + H+ + 1,2-dihexadec-9-enoyl-sn-glycerol 3-phosphate  (cytosol)

37. Phosphatidylglycerol synthase (n-C16:0), EC 2.7.8.5
   CDP-1,2-dihexadecanoylglycerol + Glycerol 3-phosphate -> CMP + H+ + Phosphatidylglycerophosphate (dihexadecanoyl, n-C16:0)  (cytosol)

38. Phosphatidylglycerol phosphate phosphatase (n-C16:0), EC 3.1.3.27
   H2O + Phosphatidylglycerophosphate (dihexadecanoyl, n-C16:0) -> Phosphatidylglycerol (dihexadecanoyl, n-C16:0) + Phosphate  (cytosol)
   Genes: WP_056072696.1

39. Phosphatidylglycerol synthase (n-C18:0), EC 2.7.8.5
   CDP-1,2-dioctadecanoylglycerol + Glycerol 3-phosphate -> CMP + H+ + Phosphatidylglycerophosphate (dioctadecanoyl, n-C18:0)  (cytosol)

40. Phosphatidylglycerol synthase (n-C18:1), EC 2.7.8.5
   CDP-1,2-dioctadec-11-enoylglycerol + Glycerol 3-phosphate -> CMP + H+ + Phosphatidylglycerophosphate (dioctadec-11-enoyl, n-C18:1)  (cytosol)

41. Lysophospholipase L2 (2-acylglycerophosphoethanolamine, n-C12:0)
   2-Acyl-sn-glycero-3-phosphoethanolamine (n-C12:0) + H2O -> Dodecanoate (n-C12:0) + Sn-Glycero-3-phosphoethanolamine + H+  (cytosol)

42. 2-acyl-glycerophospho-glycerol acyltransferase (n-C12:0)
   2-Acyl-sn-glycero-3-phosphoglycerol (n-C12:0) + ATP + Dodecanoate (n-C12:0) -> AMP + Phosphatidylglycerol (didodecanoyl, n-C12:0) + Diphosphate  (cytosol)

43. Glycerophosphodiester phosphodiesterase (Glycerophosphoethanolamine), EC 3.1.4.2, 3.1.4.46
   Sn-Glycero-3-phosphoethanolamine + H2O -> Ethanolamine + Glycerol 3-phosphate + H+  (cytosol)
   Genes: WP_056072106.1

44. Lysophospholipase L2 (2-acylglycerophosphoethanolamine, n-C14:1)
   2-Acyl-sn-glycero-3-phosphoethanolamine (n-C14:1) + H2O -> Sn-Glycero-3-phosphoethanolamine + H+ + Tetradecenoate (n-C14:1)  (cytosol)

45. 2-acyl-glycerophospho-glycerol acyltransferase (n-C14:1)
   2-Acyl-sn-glycero-3-phosphoglycerol (n-C14:1) + ATP + Tetradecenoate (n-C14:1) -> AMP + Phosphatidylglycerol (ditetradec-7-enoyl, n-C14:1) + Diphosphate  (cytosol)

46. Lysophospholipase L2 (2-acylglycerophosphoethanolamine, n-C16:1)
   2-Acyl-sn-glycero-3-phosphoethanolamine (n-C16:1) + H2O -> Sn-Glycero-3-phosphoethanolamine + H+ + Hexadecenoate (n-C16:1)  (cytosol)

47. Lysophospholipase L2 (2-acylglycerophosphoglycerol, n-C12:0)
   2-Acyl-sn-glycero-3-phosphoglycerol (n-C12:0) + H2O -> Dodecanoate (n-C12:0) + Glycerophosphoglycerol + H+  (cytosol)

48. Glycerophosphodiester phosphodiesterase (Glycerophosphoglycerol), EC 3.1.4.46
   Glycerophosphoglycerol + H2O -> Glycerol 3-phosphate + Glycerol + H+  (cytosol)
   Genes: WP_056072106.1

49. Lysophospholipase L2 (2-acylglycerophosphoglycerol, n-C14:1)
   2-Acyl-sn-glycero-3-phosphoglycerol (n-C14:1) + H2O -> Glycerophosphoglycerol + H+ + Tetradecenoate (n-C14:1)  (cytosol)

50. Lysophospholipase L2 (2-acylglycerophosphoglycerol, n-C16:1)
   2-Acyl-sn-glycero-3-phosphoglycerol (n-C16:1) + H2O -> Glycerophosphoglycerol + H+ + Hexadecenoate (n-C16:1)  (cytosol)

51. Phosphatidate phosphatase (periplasmic, n-C12:0)
   H2O + 1,2-didodecanoyl-sn-glycerol 3-phosphate -> 1,2-Diacyl-sn-glycerol (didodecanoyl, n-C12:0) + Phosphate  (periplasm)

52. Phosphatidate phosphatase (periplasmic, n-C14:1)
   H2O + 1,2-ditetradec-7-enoyl-sn-glycerol 3-phosphate -> 1,2-Diacyl-sn-glycerol (ditetradec-7-enoyl, n-C14:1) + Phosphate  (periplasm)

53. Phosphatidate phosphatase (periplasmic, n-C16:1)
   H2O + 1,2-dihexadec-9-enoyl-sn-glycerol 3-phosphate -> 1,2-Diacyl-sn-glycerol (dihexadec-9-enoyl, n-C16:1) + Phosphate  (periplasm)

54. Phosphatidylglycerol phosphate phosphatase (periplasm, n-C14:0), EC 3.1.3.27
   H2O + Phosphatidylglycerophosphate (didodecanoyl, n-C12:0) -> Phosphatidylglycerol (didodecanoyl, n-C12:0) + Phosphate  (periplasm)

55. Phospholipase A1 (phosphatidylglycerol, n-C12:0) (periplasm)
   H2O + Phosphatidylglycerol (didodecanoyl, n-C12:0) -> 2-Acyl-sn-glycero-3-phosphoglycerol (n-C12:0) + Dodecanoate (n-C12:0) + H+  (periplasm)

56. Phosphatidylglycerol phosphate phosphatase (periplasm, n-C14:0)
   H2O + Phosphatidylglycerophosphate (ditetradecanoyl, n-C14:0) -> Phosphatidylglycerol (ditetradecanoyl, n-C14:0) + Phosphate  (periplasm)

57. Cardiolipin synthase (periplasmic, n-C14:0)
   2 Phosphatidylglycerol (ditetradecanoyl, n-C14:0) <-> Cardiolipin (tetratetradecanoyl, n-C14:0) + Glycerol  (periplasm)

58. Cardiolipin hydrolase (periplasm, n-C14:0)
   Cardiolipin (tetratetradecanoyl, n-C14:0) + H2O -> H+ + 1,2-ditetradecanoyl-sn-glycerol 3-phosphate + Phosphatidylglycerol (ditetradecanoyl, n-C14:0)  (periplasm)

59. Phosphatidate phosphatase (periplasmic, n-C14:0)
   H2O + 1,2-ditetradecanoyl-sn-glycerol 3-phosphate -> 1,2-Diacyl-sn-glycerol (ditetradecanoyl, n-C14:0) + Phosphate  (periplasm)

60. Phospholipase A1 (phosphatidylglycerol, n-C14:0) (periplasm)
   H2O + Phosphatidylglycerol (ditetradecanoyl, n-C14:0) -> 2-Acyl-sn-glycero-3-phosphoglycerol (n-C14:0) + H+ + Tetradecanoate (n-C14:0)  (periplasm)

61. Cardiolipin synthase (periplasmic, n-C16:0)
   2 Phosphatidylglycerol (dihexadecanoyl, n-C16:0) <-> Cardiolipin (tetrahexadecanoyl, n-C16:0) + Glycerol  (periplasm)

62. Cardiolipin hydrolase (periplasm, n-C16:0)
   Cardiolipin (tetrahexadecanoyl, n-C16:0) + H2O -> H+ + 1,2-dihexadecanoyl-sn-glycerol 3-phosphate + Phosphatidylglycerol (dihexadecanoyl, n-C16:0)  (periplasm)

63. Phosphatidate phosphatase (periplasmic, n-C16:0), EC 3.1.3.4
   H2O + 1,2-dihexadecanoyl-sn-glycerol 3-phosphate -> 1,2-Diacyl-sn-glycerol (dihexadecanoyl, n-C16:0) + Phosphate  (periplasm)

64. Cardiolipin synthase (periplasmic, n-C18:0)
   2 Phosphatidylglycerol (dioctadecanoyl, n-C18:0) <-> Cardiolipin (tetraoctadecanoyl, n-C18:0) + Glycerol  (periplasm)

65. Cardiolipin hydrolase (periplasm, n-C18:0)
   Cardiolipin (tetraoctadecanoyl, n-C18:0) + H2O -> H+ + 1,2-dioctadecanoyl-sn-glycerol 3-phosphate + Phosphatidylglycerol (dioctadecanoyl, n-C18:0)  (periplasm)

66. Phosphatidate phosphatase (periplasmic, n-C18:0)
   H2O + 1,2-dioctadecanoyl-sn-glycerol 3-phosphate -> 1,2-Diacyl-sn-glycerol (dioctadecanoyl, n-C18:0) + Phosphate  (periplasm)

67. Phospholipase A1 (phosphatidylglycerol, n-C18:0) (periplasm)
   H2O + Phosphatidylglycerol (dioctadecanoyl, n-C18:0) -> 2-Acyl-sn-glycero-3-phosphoglycerol (n-C18:0) + H+ + Octadecanoate (n-C18:0)  (periplasm)

68. Cardiolipin synthase (periplasmic, n-C18:1)
   2 Phosphatidylglycerol (dioctadec-11-enoyl, n-C18:1) <-> Cardiolipin (tetraoctadec-11-enoyl, n-C18:1) + Glycerol  (periplasm)

69. Cardiolipin hydrolase (periplasm, n-C18:1)
   Cardiolipin (tetraoctadec-11-enoyl, n-C18:1) + H2O -> H+ + 1,2-dioctadec-11-enoyl-sn-glycerol 3-phosphate + Phosphatidylglycerol (dioctadec-11-enoyl, n-C18:1)  (periplasm)

70. Phosphatidate phosphatase (periplasmic, n-C18:1)
   H2O + 1,2-dioctadec-11-enoyl-sn-glycerol 3-phosphate -> 1,2-Diacyl-sn-glycerol (dioctadec-11-enoyl, n-C18:1) + Phosphate  (periplasm)

71. Phospholipase A1 (phosphatidylglycerol, n-C18:1) (periplasm)
   H2O + Phosphatidylglycerol (dioctadec-11-enoyl, n-C18:1) -> 2-Acyl-sn-glycero-3-phosphoglycerol (n-C18:1) + H+ + Octadecenoate (n-C18:1)  (periplasm)

72. Phosphatidylglycerol phosphate phosphatase (periplasm, n-C14:1)
   H2O + Phosphatidylglycerophosphate (ditetradec-7-enoyl, n-C14:1) -> Phosphatidylglycerol (ditetradec-7-enoyl, n-C14:1) + Phosphate  (periplasm)

73. Phospholipase A1 (phosphatidylglycerol, n-C14:1) (periplasm)
   H2O + Phosphatidylglycerol (ditetradec-7-enoyl, n-C14:1) -> 2-Acyl-sn-glycero-3-phosphoglycerol (n-C14:1) + H+ + Tetradecenoate (n-C14:1)  (periplasm)

74. Phosphatidylglycerol phosphate phosphatase (periplasm, n-C16:0), EC 3.1.3.27
   H2O + Phosphatidylglycerophosphate (dihexadecanoyl, n-C16:0) -> Phosphatidylglycerol (dihexadecanoyl, n-C16:0) + Phosphate  (periplasm)

75. Phosphatidylglycerol phosphate phosphatase (periplasm, n-C16:1), EC 3.1.3.27
   H2O + Phosphatidylglycerophosphate (dihexadec-9-enoyl, n-C16:1) -> Phosphatidylglycerol (dihexadec-9-enoyl, n-C16:1) + Phosphate  (periplasm)

76. Phospholipase A1 (phosphatidylglycerol, n-C16:1) (periplasm)
   H2O + Phosphatidylglycerol (dihexadec-9-enoyl, n-C16:1) -> 2-Acyl-sn-glycero-3-phosphoglycerol (n-C16:1) + H+ + Hexadecenoate (n-C16:1)  (periplasm)

77. Phosphatidylglycerol phosphate phosphatase (periplasm, n-C18:0), EC 3.1.3.27
   H2O + Phosphatidylglycerophosphate (dioctadecanoyl, n-C18:0) -> Phosphatidylglycerol (dioctadecanoyl, n-C18:0) + Phosphate  (periplasm)

78. Phosphatidylglycerol phosphate phosphatase (periplasm, n-C18:1), EC 3.1.3.27
   H2O + Phosphatidylglycerophosphate (dioctadec-11-enoyl, n-C18:1) -> Phosphatidylglycerol (dioctadec-11-enoyl, n-C18:1) + Phosphate  (periplasm)

79. Phospholipase A1 (phosphatidylethanolamine, n-C12:0) (periplasm)
   H2O + Phosphatidylethanolamine (didodecanoyl, n-C12:0) -> 2-Acyl-sn-glycero-3-phosphoethanolamine (n-C12:0) + Dodecanoate (n-C12:0) + H+  (periplasm)

80. Phospholipase A1 (phosphatidylethanolamine, n-C14:1) (periplasm)
   H2O + Phosphatidylethanolamine (ditetradec-7-enoyl, n-C14:1) -> 2-Acyl-sn-glycero-3-phosphoethanolamine (n-C14:1) + H+ + Tetradecenoate (n-C14:1)  (periplasm)

81. Phospholipase A1 (phosphatidylethanolamine, n-C16:1) (periplasm)
   H2O + Phosphatidylethanolamine (dihexadec-9enoyl, n-C16:1) -> 2-Acyl-sn-glycero-3-phosphoethanolamine (n-C16:1) + H+ + Hexadecenoate (n-C16:1)  (periplasm)

82. Diacylglycerol kinase (n-C16:0), EC 2.7.1.107
   1,2-Diacyl-sn-glycerol (dihexadecanoyl, n-C16:0) + ATP -> ADP + H+ + 1,2-dihexadecanoyl-sn-glycerol 3-phosphate  (cytosol)

83. CDP-diacylglycerol synthetase (n-C16:0), EC 2.7.7.41
   CTP + H+ + 1,2-dihexadecanoyl-sn-glycerol 3-phosphate -> CDP-1,2-dihexadecanoylglycerol + Diphosphate  (cytosol)
   Genes: WP_056070366.1 or WP_056073903.1

84. Phosphatidate phosphatase (n-C16:0), EC 3.1.3.4
   H2O + 1,2-dihexadecanoyl-sn-glycerol 3-phosphate -> 1,2-Diacyl-sn-glycerol (dihexadecanoyl, n-C16:0) + Phosphate  (cytosol)
   Genes: WP_056073168.1

85. Diacylglycerol kinase (n-C18:0)
   1,2-Diacyl-sn-glycerol (dioctadecanoyl, n-C18:0) + ATP -> ADP + H+ + 1,2-dioctadecanoyl-sn-glycerol 3-phosphate  (cytosol)

86. CDP-diacylglycerol synthetase (n-C18:0), EC 2.7.7.41
   CTP + H+ + 1,2-dioctadecanoyl-sn-glycerol 3-phosphate -> CDP-1,2-dioctadecanoylglycerol + Diphosphate  (cytosol)
   Genes: WP_056070366.1 or WP_056073903.1

87. Phosphatidate phosphatase (n-C18:0)
   H2O + 1,2-dioctadecanoyl-sn-glycerol 3-phosphate -> 1,2-Diacyl-sn-glycerol (dioctadecanoyl, n-C18:0) + Phosphate  (cytosol)
   Genes: WP_056073168.1

88. Diacylglycerol kinase (n-C18:1)
   1,2-Diacyl-sn-glycerol (dioctadec-11-enoyl, n-C18:1) + ATP -> ADP + H+ + 1,2-dioctadec-11-enoyl-sn-glycerol 3-phosphate  (cytosol)

89. CDP-diacylglycerol synthetase (n-C18:1), EC 2.7.7.41
   CTP + H+ + 1,2-dioctadec-11-enoyl-sn-glycerol 3-phosphate -> CDP-1,2-dioctadec-11-enoylglycerol + Diphosphate  (cytosol)
   Genes: WP_056070366.1 or WP_056073903.1

90. Phosphatidate phosphatase (n-C18:1)
   H2O + 1,2-dioctadec-11-enoyl-sn-glycerol 3-phosphate -> 1,2-Diacyl-sn-glycerol (dioctadec-11-enoyl, n-C18:1) + Phosphate  (cytosol)
   Genes: WP_056073168.1

Genes: WP_007137004.1, WP_056067232.1, WP_056067242.1, WP_056070366.1, WP_056073903.1, WP_056066858.1, WP_056072106.1, WP_056073168.1, WP_056072696.1, WP_056073904.1, WP_056068631.1

Subsystem: Glycerophospholipid metabolism